Glycine, serine and threonine metabolism in an organism or community that the file does not name
Subsystem of 2014_05_15_model (marichards/methanococcus), a genome-scale metabolic model of an organism or community that the file does not name. It holds 18 reactions and 14 genes.
The model file names no subsystems; reactions are grouped by the subsystem or pathway that their identifiers have in BiGG, VMH, KEGG or MetaCyc, so a group may be only a fragment of its pathway.

reaction | equation | compartment | EC | gene rule | PMID
L-Homoserine:NADP+ oxidoreductase | NADP + L-Homoserine <-> H + NADPH + L-Aspartate4-semialdehyde | cytosol | 1.1.1.3 | mmp1702 | -
L-Homoserine:NAD+ oxidoreductase | NAD + L-Homoserine <-> H + NADH + L-Aspartate4-semialdehyde | cytosol | 1.1.1.3 | mmp1702 | -
3-Phospho-D-glycerate:NAD+ 2-oxidoreductase | NAD + 3-Phosphoglycerate <-> H + NADH + 3-Phosphonooxypyruvate | cytosol | 1.1.1.95 | mmp01588 or mmp0870 | -
3-Phosphoserine:2-oxoglutarate aminotransferase | 3-Phosphonooxypyruvate + L-Glutamate -> 2-Oxoglutarate + phosphoserine | cytosol | 2.6.1.52 | mmp0391 | -
L-O-Phosphoserine phosphohydrolase | H2O + phosphoserine -> H + Phosphate + L-Serine | cytosol | 3.1.3.3 | mmp0542 or mmp0541 | -
L-Serine hydro-lyase (adding indoleglycerol-phosphate) | L-Serine + Indoleglycerol_phosphate -> H2O + Glyceraldehyde3-phosphate + L-Tryptophan | cytosol | 4.2.1.20 | mmp1002 and mmp1003 | -
5,10-Methylenetetrahydrofolate:glycine hydroxymethyltransferase | L-Serine + Tetrahydrofolate -> H2O + Glycine + 5-10-Methylenetetrahydrofolate | cytosol | 2.1.2.1 | - | -
L-Serine hydro-lyase (adding homocysteine) | H2S + L-Serine -> H2O + L-Cysteine | cytosol | 4.2.1.22 | - | -
ATP:L-homoserine O-phosphotransferase | L-Homoserine + ATP <-> ADP + O-Phospho-L-homoserine | cytosol | 2.7.1.39 | mmp0295 | -
O-Phospho-L-homoserine phospho-lyase (adding water) | H2O + O-Phospho-L-homoserine -> H + L-Threonine + Phosphate | cytosol | 4.2.3.1, 4.2.99.2 | mmp0135 | -
L-threonine ammonia-lyase | L-Threonine -> NH3 + 2-Oxobutyrate | cytosol | 4.3.1.19 | - | -
L-Threonine:NAD+ oxidoreductase | L-Threonine + NAD -> H + NADH + L-2-Amino-acetoacetate | cytosol | 1.1.1.103 | - | -
Succinyl-CoA:glycine C-succinyl-transferase(decarboxylating) | CoA + L-2-Amino-acetoacetate -> Acetyl-CoA + Glycine | cytosol | 2.3.1.29 | mmp1574 | -
L-Threonine acetaldehyde-lyase | L-Threonine -> Glycine + Acetaldehyde | cytosol | 4.1.2.5 | - | -
ATP:L-aspartate 4-phosphotransferase | H + ATP + L-Aspartate <-> ADP + 4-Phospho-L-aspartate | cytosol | 2.7.2.4 | mmp1017 | -
L-Aspartate-4-semialdehyde:NADP+ oxidoreductase (phosphorylating) | NADPH + 4-Phospho-L-aspartate -> NADP + Phosphate + L-Aspartate4-semialdehyde | cytosol | 1.2.1.11 | mmp1391 | -
dihydrolipoylprotein:NAD+ oxidoreductase | NAD + Dihydrolipolprotein <-> H + NADH + Lipoylprotein | cytosol | 1.8.1.4 | mmp1332 | -
(R)-1-Aminopropan-2-ol:NAD+ oxidoreductase | NAD + 1-Aminopropan-2-ol -> H + NADH + Aminoacetone | cytosol | 1.1.1.75 | - | -

Genes: mmp1702, mmp01588, mmp0870, mmp0135, mmp1002, mmp1003, mmp0295, mmp1017, mmp1391, mmp1332, mmp0542, mmp0541, mmp0391, mmp1574